AGORA2 Streptococcus mutans N29: Glutamate metabolism
Organism: Streptococcus mutans N29
8 reactions and 13 genes.

1. D-Glutamate hydro-lyase (cyclizing)
   D-Glutamate ⇌ 5-Oxo-D-proline + H2O  (cytosol)
   Genes: WP_002261940.1 or SMU56_RS04580

2. glutamate racemase, EC 5.1.1.3
   D-Glutamate ⇌ L-glutamate  (cytosol)
   Genes: 857138.3.161.peg

3. L-Alanine Transaminase, EC 2.6.1.2
   2-Oxoglutarate + L-alanine ⇌ L-glutamate + Pyruvate  (cytosol)
   Genes: 857138.3.1581.peg

4. ATP:L-glutamate 1-phosphotransferase
   ATP + L-glutamate + H+ ⇌ ADP + L-Glutamyl 1-phosphate  (cytosol)
   Genes: WP_002281557.1 or SMU56_RS02305

5. Glutamine Synthetase, EC 6.3.1.2
   ATP + L-glutamate + Ammonium → ADP + L-glutamine + H+ + phosphate  (cytosol)
   Genes: 857138.3.1453_18.peg

6. L-Glutamate:NADP+ oxidoreductase (transaminating), EC 1.4.1.13
   2 L-glutamate + NADP+ ⇌ 2-Oxoglutarate + L-glutamine + H+ + NADPH  (cytosol)
   Genes: (SMU56_RS03030 or SMU56_RS02330 or SMU56_RS02325) and unknown gene

7. glutamate dehydrogenase (NADP), EC 1.4.1.4
   L-glutamate + H2O + NADP+ ⇌ 2-Oxoglutarate + H+ + NADPH + Ammonium  (cytosol)
   Genes: 857138.3.381_8.peg

8. glutamate synthase (NADH2), EC 1.4.1.13
   2-Oxoglutarate + L-glutamine + H+ + NADH → 2 L-glutamate + NAD+  (cytosol)
   Genes: 857138.3.1451_2.peg or 857138.3.1452_1.peg